A KEGG organism pathway
Organism: Alteromonas macleodii Black Sea 11 (Prokaryotes > Bacteria > other Gammaproteobacteria > Alteromonas)
Projected from a reference pathway through KEGG orthologs, so not all of it need apply to this organism.

Reaction sequence 1 (genes listed for only part of it):
(1) UDP-N-acetyl-alpha-D-glucosamine => UDP-3-O-(3-hydroxytetradecanoyl)-N-acetylglucosamine. (3R)-3-Hydroxytetradecanoyl-[acyl-carrier protein] + UDP-N-acetyl-alpha-D-glucosamine <=> Acyl-carrier protein + UDP-3-O-(3-hydroxytetradecanoyl)-N-acetylglucosamine (R04567, EC 2.3.1.129). Catalysed by UDP-N-acetylglucosamine acyltransferase: AMBLS11_04610.
(2) UDP-3-O-(3-hydroxytetradecanoyl)-N-acetylglucosamine => UDP-3-O-(3-hydroxytetradecanoyl)-D-glucosamine. UDP-3-O-(3-hydroxytetradecanoyl)-N-acetylglucosamine + H2O <=> UDP-3-O-(3-hydroxytetradecanoyl)-D-glucosamine + Acetate (R04587, EC 3.5.1.108). Catalysed by UDP-3-O-[3-hydroxymyristoyl] N-acetylglucosamine deacetylase: lpxC (AMBLS11_14010).
(3) UDP-3-O-(3-hydroxytetradecanoyl)-D-glucosamine => UDP-2,3-bis(3-hydroxytetradecanoyl)glucosamine. UDP-3-O-(3-hydroxytetradecanoyl)-D-glucosamine + (3R)-3-Hydroxytetradecanoyl-[acyl-carrier protein] <=> UDP-2,3-bis(3-hydroxytetradecanoyl)glucosamine + Acyl-carrier protein (R04550, EC 2.3.1.191). Catalysed by UDP-3-O-[3-hydroxymyristoyl] glucosamine N-acyltransferase: AMBLS11_12210.
(4) UDP-2,3-bis(3-hydroxytetradecanoyl)glucosamine => Lipid X. UDP-2,3-bis(3-hydroxytetradecanoyl)glucosamine + H2O <=> UMP + Lipid X (R04549, EC 3.6.1.54). Catalysed by UDP-2,3-diacylglucosamine hydrolase: AMBLS11_11370.
(5) UDP-2,3-bis(3-hydroxytetradecanoyl)glucosamine + Lipid X => Lipid A disaccharide. UDP-2,3-bis(3-hydroxytetradecanoyl)glucosamine + Lipid X <=> UDP + Lipid A disaccharide (R04606, EC 2.4.1.182). Catalysed by lipid-A-disaccharide synthase: AMBLS11_04615.
(6) Lipid A disaccharide => 2,3,2'3'-Tetrakis(3-hydroxytetradecanoyl)-D-glucosaminyl-1,6-beta-D-glucosamine 1,4'-bisphosphate. ATP + Lipid A disaccharide <=> ADP + 2,3,2'3'-Tetrakis(3-hydroxytetradecanoyl)-D-glucosaminyl-1,6-beta-D-glucosamine 1,4'-bisphosphate (R04657, EC 2.7.1.130). Catalysed by tetraacyldisaccharide 4'-kinase: AMBLS11_08815.
(7) 2,3,2'3'-Tetrakis(3-hydroxytetradecanoyl)-D-glucosaminyl-1,6-beta-D-glucosamine 1,4'-bisphosphate => 3-Deoxy-D-manno-octulosonyl-lipid IV(A). 2,3,2'3'-Tetrakis(3-hydroxytetradecanoyl)-D-glucosaminyl-1,6-beta-D-glucosamine 1,4'-bisphosphate + CMP-3-deoxy-D-manno-octulosonate <=> 3-Deoxy-D-manno-octulosonyl-lipid IV(A) + CMP (R04658, EC 2.4.99.12). Catalysed by 3-deoxy-D-manno-octulosonic-acid transferase: AMBLS11_01775.
(8) 3-Deoxy-D-manno-octulosonyl-lipid IV(A) => KDO2-lipid IVA. 3-Deoxy-D-manno-octulosonyl-lipid IV(A) + CMP-3-deoxy-D-manno-octulosonate <=> KDO2-lipid IVA + CMP (R05074, EC 2.4.99.13). Catalysed by 3-deoxy-D-manno-octulosonic-acid transferase: AMBLS11_01775.
(9) KDO2-lipid IVA => Lauroyl-KDO2-lipid IV(A). Dodecanoyl-[acyl-carrier protein] + KDO2-lipid IVA <=> Lauroyl-KDO2-lipid IV(A) + Acyl-carrier protein (R05146, EC 2.3.1.241). Catalysed by Kdo2-lipid IVA lauroyltransferase/acyltransferase: AMBLS11_13235.
(10) Lauroyl-KDO2-lipid IV(A) => KDO2-lipid A. Reaction R05075. No gene is listed for this step.

Further reactions:
  1-Dephospho-KDO2-lipid A => 1-PEtN-KDO2-lipid A. Phosphatidylethanolamine + 1-Dephospho-KDO2-lipid A <=> Diacylglycerol + 1-PEtN-KDO2-lipid A (R12202, EC 2.7.8.43). Catalysed by lipid A ethanolaminephosphotransferase: AMBLS11_03795.
  Lipid IVB => Deacyl-lipid IVB. Lipid IVB + H2O <=> Deacyl-lipid IVB + (R)-3-Hydroxymyristic acid (R12198, EC 3.1.1.-). Catalysed by lipid A 3-O-deacylase: AMBLS11_00170.
  2,3,2'3'-Tetrakis(3-hydroxytetradecanoyl)-D-glucosaminyl-1,6-beta-D-glucosamine 1,4'-bisphosphate => Deacyl-lipid IVA. 2,3,2'3'-Tetrakis(3-hydroxytetradecanoyl)-D-glucosaminyl-1,6-beta-D-glucosamine 1,4'-bisphosphate + H2O <=> Deacyl-lipid IVA + (R)-3-Hydroxymyristic acid (R12199, EC 3.1.1.-). Catalysed by lipid A 3-O-deacylase: AMBLS11_00170.
  3-Deoxy-D-manno-octulosonyl-lipid IV(A) => 4-O-Phospho-alpha-Kdo-(2->6)-lipid IVA. 3-Deoxy-D-manno-octulosonyl-lipid IV(A) + ATP <=> 4-O-Phospho-alpha-Kdo-(2->6)-lipid IVA + ADP (R09767, EC 2.7.1.166). Catalysed by 3-deoxy-D-manno-octulosonic acid kinase: AMBLS11_00275.
  KDO2-lipid A => KDO2-lipid A 1-(2-aminoethyl diphosphate). Phosphatidylethanolamine + KDO2-lipid A <=> Diacylglycerol + KDO2-lipid A 1-(2-aminoethyl diphosphate) (R11555, EC 2.7.8.43). Catalysed by lipid A ethanolaminephosphotransferase: AMBLS11_03795.
  KDO2-lipid A 1-(2-aminoethyl diphosphate) => KDO2-lipid A 1,4'-bis(2-aminoethyl diphosphate). Phosphatidylethanolamine + KDO2-lipid A 1-(2-aminoethyl diphosphate) <=> Diacylglycerol + KDO2-lipid A 1,4'-bis(2-aminoethyl diphosphate) (R11557, EC 2.7.8.43). Catalysed by lipid A ethanolaminephosphotransferase: AMBLS11_03795.
  Octadecanoyl-[acyl-carrier protein] + H. pylori KDO2-lipid IVA <=> Stearoyl-KDO2-lipid IVA + Acyl-carrier protein (R12193, EC 2.3.1.-). Catalysed by Kdo2-lipid IVA lauroyltransferase/acyltransferase: AMBLS11_13235.
  3-Deoxy-D-manno-octulosonyl-lipid IV(A) + CMP-3-deoxy-D-manno-octulosonate <=> Di[3-deoxy-D-manno-octulosonyl]-lipid IV(A) + CMP (R06285, EC 2.4.99.13). Catalysed by 3-deoxy-D-manno-octulosonic-acid transferase: AMBLS11_01775.

Name of this pathway: Lipopolysaccharide biosynthesis - Alteromonas macleodii Black Sea 11
KEGG pathway amk00540
Class: Metabolism > Glycan biosynthesis and metabolism
